# Cardiolipin Biosynthesis CL(i-13:0/i-21:0/i-24:0/i-16:0) (SMP0060162, PW061110)

Organism: Homo sapiens
Category: Disease

## Summary
Cardiolipin (CL) is an important component of the inner mitochondrial membrane where it constitutes about 20% of the total lipid composition. It is essential for the optimal function of numerous enzymes that are involved in mitochondrial energy metabolism. (Wikipedia) Cardiolipin biosynthesis occurs mainly in the mitochondria, but there also exists an alternative synthesis route for CDP-diacylglycerol that takes place in the endoplasmic reticulum. This second route may supplement this pathway. All membrane-localized enzymes are coloured dark green in the image. First, dihydroxyacetone phosphate (or glycerone phosphate) from glycolysis is used by the cytosolic enzyme glycerol-3-phosphate dehydrogenase [NAD(+)] to synthesize sn-glycerol 3-phosphate. Second, the mitochondrial outer membrane enzyme glycerol-3-phosphate acyltransferase esterifies an acyl-group to the sn-1 position of sn-glycerol 3-phosphate to form 1-acyl-sn-glycerol 3-phosphate (lysophosphatidic acid or LPA). Third, the enzyme 1-acyl-sn-glycerol-3-phosphate acyltransferase converts LPA into phosphatidic acid (PA or 1,2-diacyl-sn-glycerol 3-phosphate) by esterifying an acyl-group to the sn-2 position of the glycerol backbone. PA is then transferred to the inner mitochondrial membrane to continue cardiolipin synthesis. Fourth, magnesium-dependent phosphatidate cytidylyltransferase catalyzes the conversion of PA into CDP-diacylglycerol. Fifth, CDP-diacylglycerol--glycerol-3-phosphate 3-phosphatidyltransferase synthesizes phosphatidylglycerophosphate (PGP). Sixth, phosphatidylglycerophosphatase and protein-tyrosine phosphatase dephosphorylates PGP to form phosphatidylglycerol (PG). Last, cardiolipin synthase catalyzes the synthesis of cardiolipin by transferring a phosphatidyl group from a second CDP-diacylglycerol to PG. It requires a divalent metal cation cofactor. Newly synthesized cardiolipins undergo remodeling, a process carried out by the enzyme tafazzin. A mutated tafazzin gene disrupts this post-synthetic remodeling and causes Barth syndrome (BTHS), an X-linked human disease (PMID: 16973164). BTHS patients seem to lack acyl specificity and consequently, many potential cardiolipin species can exist (PMID: 16226238).

## Reactions
1. NADH + Dihydroxyacetone phosphate + Hydrogen Ion => NAD + Glycerol 3-phosphate; catalyst: Glycerol-3-phosphate dehydrogenase [NAD(+)], cytoplasmic (GPD1)
2. Isotridecanoyl-CoA + Glycerol 3-phosphate => Coenzyme A + LPA(i-13:0/0:0); catalyst: Glycerol-3-phosphate acyltransferase 1, mitochondrial (GPAM)
3. LPA(i-13:0/0:0) + Isoheneicosanoyl-CoA => Coenzyme A + PA(i-13:0/i-21:0); catalyst: 1-acyl-sn-glycerol-3-phosphate acyltransferase epsilon (AGPAT5)
4. Cytidine triphosphate + PA(i-13:0/i-21:0) => CDP-DG(i-13:0/i-21:0) + Pyrophosphate; catalyst: Phosphatidate cytidylyltransferase 2 (CDS2); EC 2.7.7.41
5. CDP-DG(i-13:0/i-21:0) + Glycerol 3-phosphate => Cytidine monophosphate + PGP(i-13:0/i-21:0); catalyst: CDP-diacylglycerol--glycerol-3-phosphate 3-phosphatidyltransferase, mitochondrial (PGS1); EC 2.7.8.5
6. PGP(i-13:0/i-21:0) + Water => PG(i-13:0/i-21:0) + Phosphate; catalyst: Phosphatidylglycerophosphatase and protein-tyrosine phosphatase 1 (PTPMT1)
7. PG(i-13:0/i-21:0) + CDP-DG(i-24:0/i-16:0) => Cytidine monophosphate + CL(i-13:0/i-21:0/i-24:0/i-16:0); catalyst: Cardiolipin synthase (CRLS1)

## Linked pathways
Glycolysis via Dihydroxyacetone phosphate

## Proteins
Phosphatidate cytidylyltransferase 2 (CDS2, O95674); Cardiolipin synthase (CRLS1, Q9UJA2); CDP-diacylglycerol--glycerol-3-phosphate 3-phosphatidyltransferase, mitochondrial (PGS1, Q32NB8); Glycerol-3-phosphate acyltransferase 1, mitochondrial (GPAM, Q9HCL2); Glycerol-3-phosphate dehydrogenase [NAD(+)], cytoplasmic (GPD1, P21695); Phosphatidylglycerophosphatase and protein-tyrosine phosphatase 1 (PTPMT1, Q8WUK0); 1-acyl-sn-glycerol-3-phosphate acyltransferase epsilon (AGPAT5, Q9NUQ2)

## Metabolites
CDP-DG(i-13:0/i-21:0); CDP-DG(i-24:0/i-16:0); CL(i-13:0/i-21:0/i-24:0/i-16:0); Coenzyme A; Cytidine monophosphate; Cytidine triphosphate; Dihydroxyacetone phosphate; Glycerol 3-phosphate; Hydrogen Ion; Isoheneicosanoyl-CoA; Isotridecanoyl-CoA; LPA(i-13:0/0:0); NAD; NADH; PA(i-13:0/i-21:0); PG(i-13:0/i-21:0); PGP(i-13:0/i-21:0); Phosphate; Pyrophosphate; Water

## References
PMID 16678169, PMID 21173190, PMID 22409430, PMID 18238778, PMID 16460752, PMID 24549054, PMID 7772607, PMID 14702039, PMID 17974005